Model Exported from COBRA Toolbox (duartetorreserick/Genome-scale_metabolic_reconstruction): homolactic fermentation
Organism: an organism or community that the file does not name
8 reactions and 44 genes.
The model file names no subsystems; reactions are grouped by the subsystem or pathway that their identifiers have in BiGG, VMH, KEGG or MetaCyc, so a group may be only a fragment of its pathway.

1. ATP:D-glucose 6-phosphotransferase (GLUCOKIN-RXN), EC 2.7.1.1, 2.7.1.2
   ATP + D-glucopyranose → H+ + ADP + D-glucopyranose 6-phosphate  (cytosol)
   Genes: G_PHVUL.003G231300 or G_PHVUL.011G023700 or G_PHVUL.001G007000 or G_PHVUL.002G034000

2. beta-D-Glucose 6-phosphate ketol-isomerase (PGLUCISOM-RXN), EC 5.3.1.9
   D-glucopyranose 6-phosphate ⇌ beta-D-fructofuranose 6-phosphate  (cytosol)
   Genes: G_PHVUL.009G057500 or G_PHVUL.009G143550 or G_PHVUL.008G180200 or G_PHVUL.004G023500

3. ATP:pyruvate O2-phosphotransferase (PEPDEPHOS-RXN), EC 2.7.1.40
   H+ + ADP + phosphoenolpyruvate → ATP + pyruvate  (cytosol)
   Genes: G_PHVUL.010G076400 or G_PHVUL.004G000800 or G_PHVUL.004G078400 or G_PHVUL.004G101700 or G_PHVUL.007G047600 or G_PHVUL.007G110900 or G_PHVUL.007G077700 or G_PHVUL.007G224500 or G_PHVUL.007G106100 or G_PHVUL.007G244900 or G_PHVUL.001G185200 or G_PHVUL.002G005600 or G_PHVUL.002G101300

4. 2-Phospho-D-glycerate 2,3-phosphomutase (RXN-15513), EC 5.4.2.11
   2-phospho-D-glycerate ⇌ 3-phospho-D-glycerate  (cytosol)
   Genes: G_PHVUL.002G261600 or G_PHVUL.007G182800 or G_PHVUL.004G070300 or G_PHVUL.008G171600 or G_PHVUL.009G029000

5. ATP:3-phospho-D-glycerate 1-phosphotransferase (PHOSGLYPHOS-RXN), EC 2.7.2.3
   ATP + 3-phospho-D-glycerate ⇌ ADP + 3-phospho-D-glyceroyl-phosphate  (cytosol)
   Genes: G_PHVUL.005G050800 or G_PHVUL.005G050700 or G_PHVUL.004G065300

6. D-Glyceraldehyde-3-phosphate:NAD+ oxidoreductase(phosphorylating) (GAPOXNPHOSPHN-RXN), EC 1.2.1.12
   phosphate + NAD+ + D-glyceraldehyde 3-phosphate ⇌ H+ + NADH + 3-phospho-D-glyceroyl-phosphate  (cytosol)
   Genes: G_PHVUL.009G168500 or G_PHVUL.009G168400 or G_PHVUL.005G059200 or G_PHVUL.004G057600 or G_PHVUL.004G057700 or G_PHVUL.001G098100 or G_PHVUL.001G259000

7. 1,6-Diphosphofructose aldolase (F16ALDOLASE-RXN), EC 4.1.2.13
   beta-D-fructose 1,6-bisphosphate ⇌ glycerone phosphate + D-glyceraldehyde 3-phosphate  (cytosol)
   Genes: G_PHVUL.009G003100 or G_PHVUL.011G039100 or G_PHVUL.008G189200 or G_PHVUL.008G282000 or G_PHVUL.007G033800 or G_PHVUL.007G222900

8. D-Glyceraldehyde-3-phosphate ketol-isomerase (TRIOSEPISOMERIZATION-RXN), EC 5.3.1.1
   D-glyceraldehyde 3-phosphate ⇌ glycerone phosphate  (cytosol)
   Genes: G_PHVUL.001G181000 or G_PHVUL.L005643

Genes: G_PHVUL.003G231300, G_PHVUL.011G023700, G_PHVUL.001G007000, G_PHVUL.002G034000, G_PHVUL.010G076400, G_PHVUL.004G000800, G_PHVUL.004G078400, G_PHVUL.004G101700, G_PHVUL.007G047600, G_PHVUL.007G110900, G_PHVUL.007G077700, G_PHVUL.007G224500, G_PHVUL.007G106100, G_PHVUL.007G244900, G_PHVUL.001G185200, G_PHVUL.002G005600, G_PHVUL.002G101300, G_PHVUL.009G168500, G_PHVUL.009G168400, G_PHVUL.005G059200, G_PHVUL.004G057600, G_PHVUL.004G057700, G_PHVUL.001G098100, G_PHVUL.001G259000, G_PHVUL.005G050800, G_PHVUL.005G050700, G_PHVUL.004G065300, G_PHVUL.001G181000, G_PHVUL.L005643, G_PHVUL.002G261600, G_PHVUL.007G182800, G_PHVUL.004G070300, G_PHVUL.008G171600, G_PHVUL.009G029000, G_PHVUL.009G003100, G_PHVUL.011G039100, G_PHVUL.008G189200, G_PHVUL.008G282000, G_PHVUL.007G033800, G_PHVUL.007G222900, G_PHVUL.009G057500, G_PHVUL.009G143550, G_PHVUL.008G180200, G_PHVUL.004G023500